One subsystem of output_pathwaytools_UTI89 (PaulineGHG/aucomana), a genome-scale metabolic model of an organism or community that the file does not name: 3 reactions and 7 genes.

1. probable N-acetylmuramoyl-L-alanine amidase AmiA precursor
   GlcNAc-1,6-anhMurNAc-L-Ala-γ-D-Glu-DAP-D-Ala + H2O -> N-acetyl-β-D-glucosamine-1,6-anhydro-N-acetyl-β-D-muramate + L-alanyl-γ-D-glutamyl-meso-2,6-diaminopimeloyl-D-alanine  (cytosol)
   Genes: (UTI89_C2768) or (UTI89_C0870) or (UTI89_C0118) or (UTI89_C3218) or (UTI89_C4769)

2. conserved hypothetical protein
   N-acetyl-β-D-glucosamine-1,6-anhydro-N-acetyl-β-D-muramate + H2O -> N-acetyl-β-D-glucosamine + 1,6-anhydro-N-acetyl-β-muramate  (cytosol)
   Genes: UTI89_C1235

3. muramoyltetrapeptide carboxypeptidase
   L-alanyl-γ-D-glutamyl-meso-2,6-diaminopimeloyl-D-alanine + H2O -> L-alanyl-γ-D-glutamyl-meso-diaminopimelate + D-alanine  (cytosol)
   Genes: UTI89_C1378

Genes: UTI89_C2768, UTI89_C0870, UTI89_C0118, UTI89_C3218, UTI89_C4769, UTI89_C1235, UTI89_C1378

Subsystem: peptidoglycan recycling II